Reactions with no subsystem in an organism or community that the file does not name (part 2 of 3)
Subsystem of Model Exported from COBRA Toolbox (emilpaulitz/PCM), a genome-scale metabolic model of an organism or community that the file does not name. It holds 679 reactions and 532 genes.

152. (E)-heptaprenyl-diphosphate:isopentenyl-diphosphate heptaprenyltranstransferase (hepta2octaPP_h_EXP_8)
   [PR0101] Isopentenyl_diphosphate + all-trans-Heptaprenyl diphosphate + 9.83232 prot_Q9LHR4 → Diphosphate, Pyrophosphate + all-trans-Octaprenyl diphosphate  (chloroplast)
   Genes: At3g32040

153. (E)-heptaprenyl-diphosphate:isopentenyl-diphosphate heptaprenyltranstransferase (hepta2octaPP_h_EXP_9)
   [PR0101] Isopentenyl_diphosphate + all-trans-Heptaprenyl diphosphate + 10.1449 prot_P34802 → Diphosphate, Pyrophosphate + all-trans-Octaprenyl diphosphate  (chloroplast)
   Genes: At4g36810

154. dGTP:pyruvate 2-O-phosphotransferase (R01858_EXP_1), EC 2.7.1.40
   Phosphoenolpyruvate + 2 H+, proton + dGDP + 0.00542854 prot_Q93Z53 + 0.00564667 prot_Q9LIK0 → Pyruvate + dGTP  (chloroplast)
   Genes: At1g32440 and At3g22960

155. dGTP:pyruvate 2-O-phosphotransferase (R01858_EXP_2), EC 2.7.1.40
   Phosphoenolpyruvate + 2 H+, proton + dGDP + 0.00550718 prot_Q9FLW9 + 0.00564667 prot_Q9LIK0 → Pyruvate + dGTP  (chloroplast)
   Genes: At3g22960 and At5g52920

156. NADPH:oxidized-thioredoxin oxidoreductase (R02016), EC 1.8.1.9
   NADPH + H+, proton + Thioredoxin disulfide + 0.14108 prot_O22229 → NADP+ + Thioredoxin  (chloroplast)
   Genes: At2g41680

157. O3-acetyl-L-serine:thiosulfate 2-amino-2-carboxyethyltransferase (reducing, L-cysteine-forming); (R04859), EC 2.5.1.47
   Thiosulfate + Thioredoxin + O-Acetyl-L-serine + 0.0498755 prot_P47999 → Acetate + 2 H+, proton + Sulfite + Cysteine + Thioredoxin disulfide  (chloroplast)
   Genes: At2g43750

158. O3-acetyl-L-serine:thiosulfate 2-amino-2-carboxyethyltransferase (reducing, L-cysteine-forming); (reversible) (R04859_REV), EC 2.5.1.47
   Acetate + 2 H+, proton + Sulfite + Cysteine + Thioredoxin disulfide + 0.00533231 prot_P47999 → Thiosulfate + Thioredoxin + O-Acetyl-L-serine  (chloroplast)
   Genes: At2g43750

159. R12690, EC 2.8.1.2
   Thioredoxin + [Protein]-S-sulfanyl-L-cysteine + 0.447731 prot_standard → H+, proton + Thioredoxin disulfide + [Protein]-L-cysteine + Hydrosulfide  (chloroplast)
   Note: Evidence and GPR from Uniprot or BRENDA

160. beta-D-Glucose 6-phosphate ketol-isomerase (R03321), EC 5.3.1.9
   2 H+, proton + beta-D-glucose 6-phosphate + 0.00466817 prot_G01081 → D-Fructose 6-phosphate  (chloroplast)
   Genes: ATShahdara_4G31530

161. beta-D-Glucose 6-phosphate ketol-isomerase (reversible) (R03321_REV), EC 5.3.1.9
   D-Fructose 6-phosphate + 0.0239154 prot_G01081 → 2 H+, proton + beta-D-glucose 6-phosphate  (chloroplast)
   Genes: ATShahdara_4G31530

162. guanosine 3'-diphosphate 5'-triphosphate 5'-phosphohydrolase (reversible) (R03409_REV), EC 3.6.1.11, 3.6.1.40
   Orthophosphate + H+, proton + Guanosine 3',5'-bis(diphosphate) + 0.447731 prot_standard → H2O, water + Guanosine 3'-diphosphate 5'-triphosphate  (chloroplast)
   Note: GPR unknown but connects pppGpp and ppGpp, and for both there is evidence in the chloroplast

163. spontaneous NADPH damaging; MNXR159750 (NADPH_dmg_h)
   H2O, water + NADPH + 0.447731 prot_standard → (6S)-6beta-Hydroxy-1,4,5,6-tetrahydronicotinamide-adenine dinucleotide phosphate  (chloroplast)

164. adenosine-3',5'-bisphosphate 3'-phosphohydrolase (R00188), EC 3.1.3.7, 3.1.3.97
   H2O, water + Adenosine 3',5'-bisphosphate + 0.447731 prot_standard → Adenosine 5-monophosphate + Orthophosphate  (chloroplast)
   Note: Imported from aragem model, gpr from Uniprot

165. AMP,sulfite:thioredoxin-disulfide oxidoreductase (adenosine-5'-phosphosulfate-forming) (R07176), EC 1.8.4.10
   Adenosine 5-monophosphate + 2 H+, proton + Sulfite + Thioredoxin disulfide + 0.447731 prot_standard → Adenosine 5-phosphosulfate + Thioredoxin  (chloroplast)
   Note: Evidence and GPR from Uniprot or BRENDA

166. sucrose alpha-glucohydrolase (R00802), EC 3.2.1.20, 3.2.1.26, 3.2.1.48
   H2O, water + Sucrose + 0.0138969 prot_Q9FK88 → D-Fructose + alpha-D-Glucose  (chloroplast)
   Genes: At5g22510
   Note: Imported from aragem model, gpr from Uniprot

167. ADP-glucose:D-fructose 2-alpha-D-glucosyltransferase (reversible) (R08676_REV), EC 2.4.1.13
   D-Fructose + ADP-Glucose + 0.647426 prot_Q00917 → Adenosine 5-diphosphate + H+, proton + Sucrose  (chloroplast)
   Genes: At5g49190
   Note: Evidence and GPR from Uniprot or BRENDA

168. ADP-glucose:D-fructose 2-alpha-D-glucosyltransferase (R08676), EC 2.4.1.13
   Adenosine 5-diphosphate + H+, proton + Sucrose + 0.647426 prot_Q00917 → D-Fructose + ADP-Glucose  (chloroplast)
   Genes: At5g49190
   Note: Evidence and GPR from Uniprot or BRENDA

169. ATP:adenylylsulfate 3'-phosphotransferase (R04928_EXP_1), EC 2.7.1.25
   Adenosine 5-triphosphate + H+, proton + Adenylyl selenate + 0.0304197 prot_Q43295 → Adenosine 5-diphosphate + 3'-Phosphoadenylyl selenate  (chloroplast)
   Genes: At2g14750
   Note: Imported from aragem model, gpr from Uniprot

170. rxn11637 (R04940)
   NADPH + 3'-Phosphoadenylyl selenate + 0.447731 prot_standard → NADP+ + Adenosine 3',5'-bisphosphate + 5 H+, proton + Selenite  (chloroplast)
   Note: Evidence and GPR from Uniprot or BRENDA

171. ATP:adenylylsulfate 3'-phosphotransferase (R04928_EXP_2), EC 2.7.1.25
   Adenosine 5-triphosphate + H+, proton + Adenylyl selenate + 0.0326562 prot_O49196 → Adenosine 5-diphosphate + 3'-Phosphoadenylyl selenate  (chloroplast)
   Genes: At4g39940
   Note: Imported from aragem model, gpr from Uniprot

172. ATP:adenylylsulfate 3'-phosphotransferase (R04928_EXP_3), EC 2.7.1.25
   Adenosine 5-triphosphate + H+, proton + Adenylyl selenate + 0.0347886 prot_Q84JF0 → Adenosine 5-diphosphate + 3'-Phosphoadenylyl selenate  (chloroplast)
   Genes: At5g67520
   Note: Imported from aragem model, gpr from Uniprot

173. NADH:quinone oxidoreductase (R07358), EC 1.6.5.2, 1.6.5.9
   NADH + H+, proton + Quinone + 0.447731 prot_standard → Hydroquinone + NAD+  (chloroplast)
   Note: Evidence and GPR from Uniprot or BRENDA

174. Alternative NAD(P)H-ubiquinone oxidoreductase (AOX4_quin_h)
   O2, oxygen + 2 Hydroquinone + 2683.47 prot_Q56X52 → 2 H2O, water + 2 Quinone  (chloroplast)
   Genes: At4g22260

175. L-histidinol:NAD+ oxidoreductase (R01158), EC 1.1.1.23
   H2O, water + L-histidinol + 2 NAD+ + 0.399389 prot_Q9C5U8 → 2 NADH + 2 H+, proton + L-Histidine  (chloroplast)
   Genes: At5g63890
   Note: Imported from aragem model, gpr from Uniprot

176. NADPH:quinone oxidoreductase (R07359), EC 1.6.5.10, 1.6.5.2
   NADPH + H+, proton + Quinone + 0.447731 prot_standard → NADP+ + Hydroquinone  (chloroplast)
   Note: Evidence and GPR from Uniprot or BRENDA

177. ferredoxin:thioredoxin disulfide oxidoreductase (R09502), EC 1.8.7.2
   2 H+, proton + 2 Reduced ferredoxin + Thioredoxin disulfide + 0.501648 prot_Q9SJ89 → 2 Oxidized ferredoxin + Thioredoxin  (chloroplast)
   Genes: At2g04700

178. FADH2:NAD+ oxidoreductase (reversible) (R09748_REV), EC 1.5.1.36, 1.5.1.37, 1.5.1.45
   NADH + FAD; Flavin adenine dinucleotide + H+, proton + 0.447731 prot_standard → FADH2 + NAD+  (chloroplast)
   Note: Added for modeling purpose. Some way of activating FAD must be present

179. magnesium-protoporphyrin-IX 13-monomethyl ester,NADPH:oxygen oxidoreductase (hydroxylating) (R10068), EC 1.14.13.81
   3 NADPH + 3 O2, oxygen + 2 H+, proton + Magnesium protoporphyrin monomethyl ester + 1.47633 prot_Q9M591 → 5 H2O, water + 3 NADP+ + Divinylprotochlorophyllide  (chloroplast)
   Genes: At3g56940
   Note: Imported from aragem model, gpr from Uniprot

180. guanosine 3'-diphosphate 5'-triphosphate 5'-phosphohydrolase (R03409), EC 3.6.1.11, 3.6.1.40
   H2O, water + Guanosine 3'-diphosphate 5'-triphosphate + 0.447731 prot_standard → Orthophosphate + H+, proton + Guanosine 3',5'-bis(diphosphate)  (chloroplast)
   Note: GPR unknown but connects pppGpp and ppGpp, and for both there is evidence in the chloroplast

181. L-glutamate:ferredoxin oxidoreductase (deaminating) (R10086_EXP_1), EC 1.4.7.1
   alpha-Ketoglutarate, 2-Oxoglutarate + 2 H+, proton + 2 Reduced ferredoxin + Ammonia + 0.30047 prot_G00614 → H2O, water + Glutamate + 2 Oxidized ferredoxin  (chloroplast)
   Genes: ATShahdara_2G39290

182. rxn03005 (R04326), EC 2.1.2.2
   H2O, water + 5,10-Methenyltetrahydrofolate + 5-phosphoribosylglycineamide + 0.223403 prot_P52422 → 2 H+, proton + 5,6,7,8-Tetrahydrofolate + 5-phosphoribosyl-formylglycinamide  (chloroplast)
   Genes: At1g31220
   Note: Imported from aragem model, gpr from Uniprot

183. L-glutamate:ferredoxin oxidoreductase (deaminating) (R10086_EXP_2), EC 1.4.7.1
   alpha-Ketoglutarate, 2-Oxoglutarate + 2 H+, proton + 2 Reduced ferredoxin + Ammonia + 0.298901 prot_G01291 → H2O, water + Glutamate + 2 Oxidized ferredoxin  (chloroplast)
   Genes: ATShahdara_5G12990

184. cyanoglycoside glucohydrolase (R04949), EC 3.2.1.21
   H2O, water + Cyanoglycoside + 0.447731 prot_standard → Glucose + Cyanohydrin  (chloroplast)
   Note: Imported from aragem model, gpr from Uniprot

185. UDPglucose:(S)-4-hydroxymandelonitrile beta-D-glucosyltransferase (R04948), EC 2.4.1.178, 2.4.1.63, 2.4.1.85
   UDP-Glucose + Cyanohydrin + 0.447731 prot_standard → Uridine diphosphate + H+, proton + Cyanoglycoside  (chloroplast)
   Note: Imported from aragem model, gpr from Uniprot

186. L-glutamate:ferredoxin oxidoreductase (deaminating) (R10086_EXP_3), EC 1.4.7.1
   alpha-Ketoglutarate, 2-Oxoglutarate + 2 H+, proton + 2 Reduced ferredoxin + Ammonia + 0.409623 prot_G01382 → H2O, water + Glutamate + 2 Oxidized ferredoxin  (chloroplast)
   Genes: ATShahdara_5G52290

187. D-alanine:oxygen oxidoreductase (deaminating) (R05861), EC 1.4.3.19, 1.4.3.3
   H2O, water + O2, oxygen + D-Alanine + 0.447731 prot_standard → Pyruvate + Hydrogen peroxide + Ammonia  (chloroplast)
   Note: Evidence and GPR from Uniprot or BRENDA

188. tRNA (N6-dimethylallyladenosine):sulfur-donor,S-adenosyl-L-methionine C2-methylthiotransferase (reversible) (R10645_REV), EC 2.8.4.3
   NADP+ + L-Methionine + H+, proton + 5'-Deoxyadenosine + 2-Methylthio-N6-dimethylallyladenine in tRNA + Adenosylhomocysteine + 15.9221 prot_G01159 → NADPH + tRNA containing 6-isopentenyladenosine + Sulfur donor + 2 S-Adenosylmethionine  (chloroplast)
   Genes: ATShahdara_4G43360

189. tRNA (N6-dimethylallyladenosine):sulfur-donor,S-adenosyl-L-methionine C2-methylthiotransferase (R10645), EC 2.8.4.3
   NADPH + tRNA containing 6-isopentenyladenosine + Sulfur donor + 2 S-Adenosylmethionine + 15.0194 prot_G01159 → NADP+ + L-Methionine + H+, proton + 5'-Deoxyadenosine + 2-Methylthio-N6-dimethylallyladenine in tRNA + Adenosylhomocysteine  (chloroplast)
   Genes: ATShahdara_4G43360

190. (reversible) (R10646_REV), EC 2.8.4.3
   NADP+ + L-Methionine + 5'-Deoxyadenosine + 2-Thio-N6-dimethylallyladenine in tRNA + 15.9221 prot_G01159 → NADPH + tRNA containing 6-isopentenyladenosine + Sulfur donor + S-Adenosylmethionine  (chloroplast)
   Genes: ATShahdara_4G43360

191. R10646, EC 2.8.4.3
   NADPH + tRNA containing 6-isopentenyladenosine + Sulfur donor + S-Adenosylmethionine + 15.0194 prot_G01159 → NADP+ + L-Methionine + 5'-Deoxyadenosine + 2-Thio-N6-dimethylallyladenine in tRNA  (chloroplast)
   Genes: ATShahdara_4G43360

192. R10647, EC 2.8.4.3
   2-Thio-N6-dimethylallyladenine in tRNA + S-Adenosylmethionine + 129.791 prot_G01159 → H+, proton + 2-Methylthio-N6-dimethylallyladenine in tRNA + Adenosylhomocysteine  (chloroplast)
   Genes: ATShahdara_4G43360

193. (reversible) (R10647_REV), EC 2.8.4.3
   H+, proton + 2-Methylthio-N6-dimethylallyladenine in tRNA + Adenosylhomocysteine + 139.792 prot_G01159 → 2-Thio-N6-dimethylallyladenine in tRNA + S-Adenosylmethionine  (chloroplast)
   Genes: ATShahdara_4G43360

194. adomet-dependent methyltransferase (aMetMethTr), EC 2.1.1.-
   Tetrahydropteroyltri-L-glutamate + S-Adenosylmethionine + 0.447731 prot_standard → H+, proton + 5-Methyltetrahydropteroyltri-L-glutamate + Adenosylhomocysteine  (chloroplast)
   Note: see doi.org/10.1074/jbc.M313250200

195. ATP:HCO3- phosphotransferase (R10948_EXP_1), EC 6.3.5.5
   Adenosine 5-triphosphate + 2 H+, proton + Bicarbonate + 3.20553 prot_G00402 → Adenosine 5-diphosphate + Carboxyphosphate  (chloroplast)
   Genes: ATShahdara_1G36660

196. R10949_EXP_1, EC 6.3.5.5
   Carboxyphosphate + Ammonia + 5.90822 prot_G00402 → Orthophosphate + 3 H+, proton + Carbamate  (chloroplast)
   Genes: ATShahdara_1G36660

197. ATP:HCO3- phosphotransferase (R10948_EXP_2), EC 6.3.5.5
   Adenosine 5-triphosphate + 2 H+, proton + Bicarbonate + 1.25706 prot_G00697 → Adenosine 5-diphosphate + Carboxyphosphate  (chloroplast)
   Genes: ATShahdara_3G36900

198. R10949_EXP_2, EC 6.3.5.5
   Carboxyphosphate + Ammonia + 2.31694 prot_G00697 → Orthophosphate + 3 H+, proton + Carbamate  (chloroplast)
   Genes: ATShahdara_3G36900

199. R11227, EC 1.14.15.17
   O2, oxygen + 2 H+, proton + 2 Reduced ferredoxin + Pheophorbide a + 1.58349 prot_Q9FYC2 → H2O, water + 2 Oxidized ferredoxin + Epoxypheophorbide a  (chloroplast)
   Genes: At3g44880
   Note: Imported from aragem model, gpr from Uniprot

200. adomet-dependent methyltransferase (reversible) (aMetMethTr_REV), EC 2.1.1.-
   H+, proton + 5-Methyltetrahydropteroyltri-L-glutamate + Adenosylhomocysteine + 0.447731 prot_standard → Tetrahydropteroyltri-L-glutamate + S-Adenosylmethionine  (chloroplast)
   Note: see doi.org/10.1074/jbc.M313250200

201. L-cysteine:sulfur-acceptor sulfurtransferase (R11528), EC 2.8.1.7
   Cysteine + [Protein]-L-cysteine + 0.779852 prot_G00378 → L-Alanine + [Protein]-S-sulfanyl-L-cysteine  (chloroplast)
   Genes: ATShahdara_1G17230

202. L-cysteine:sulfur-acceptor sulfurtransferase (reversible) (R11528_REV), EC 2.8.1.7
   L-Alanine + [Protein]-S-sulfanyl-L-cysteine + 0.779852 prot_G00378 → Cysteine + [Protein]-L-cysteine  (chloroplast)
   Genes: ATShahdara_1G17230

203. [enzyme]-S-sulfanylcysteine:sulfur-acceptor sulfurtransferase (R11529), EC 2.8.1.7
   [Protein]-L-cysteine + [Enzyme]-S-sulfanylcysteine + 0.779852 prot_G00378 → [Enzyme]-cysteine + [Protein]-S-sulfanyl-L-cysteine  (chloroplast)
   Genes: ATShahdara_1G17230

204. [enzyme]-S-sulfanylcysteine:sulfur-acceptor sulfurtransferase (reversible) (R11529_REV), EC 2.8.1.7
   [Enzyme]-cysteine + [Protein]-S-sulfanyl-L-cysteine + 0.779852 prot_G00378 → [Protein]-L-cysteine + [Enzyme]-S-sulfanylcysteine  (chloroplast)
   Genes: ATShahdara_1G17230

205. R12689, EC 2.8.1.2
   Mercaptopyruvate + [Protein]-L-cysteine + 0.447731 prot_standard → Pyruvate + H+, proton + [Protein]-S-sulfanyl-L-cysteine  (chloroplast)
   Note: Evidence and GPR from Uniprot or BRENDA

206. 2-acetolactate methylmutase (R03052), EC 5.4.99.3
   2-Acetolactate + 0.447731 prot_standard → 3-Hydroxy-3-methyl-2-oxobutanoic acid  (chloroplast)
   Note: Evidence and GPR from Uniprot or BRENDA

207. usage_prot_G00284
   prot_pool → prot_G00284  (chloroplast)
   Genes: ATShahdara_1G44760

208. usage_prot_G00285
   prot_pool → prot_G00285  (chloroplast)
   Genes: ATShahdara_1G24450

209. usage_prot_G00290
   prot_pool → prot_G00290  (chloroplast)
   Genes: ATShahdara_1G40560

210. usage_prot_G00297
   prot_pool → prot_G00297  (chloroplast)
   Genes: ATShahdara_1G12040

211. usage_prot_G00303
   prot_pool → prot_G00303  (chloroplast)
   Genes: ATShahdara_1G26430

212. usage_prot_G00305
   prot_pool → prot_G00305  (chloroplast)
   Genes: ATShahdara_1G64860

213. usage_prot_G00307
   prot_pool → prot_G00307  (chloroplast)
   Genes: ATShahdara_1G66280

214. usage_prot_G00308
   prot_pool → prot_G00308  (chloroplast)
   Genes: ATShahdara_1G16990

215. usage_prot_G00310
   prot_pool → prot_G00310  (chloroplast)
   Genes: ATShahdara_1G15490

216. usage_prot_G00318
   prot_pool → prot_G00318  (chloroplast)
   Genes: ATShahdara_1G38720

217. usage_prot_G00320
   prot_pool → prot_G00320  (chloroplast)
   Genes: ATShahdara_1G38920

218. usage_prot_G00322
   prot_pool → prot_G00322  (chloroplast)
   Genes: ATShahdara_1G67520

219. usage_prot_G00335
   prot_pool → prot_G00335  (chloroplast)
   Genes: ATShahdara_1G21710

220. usage_prot_G00339
   prot_pool → prot_G00339  (chloroplast)
   Genes: ATShahdara_1G18130

221. usage_prot_G00343
   prot_pool → prot_G00343  (chloroplast)
   Genes: ATShahdara_1G58220

222. usage_prot_G00346
   prot_pool → prot_G00346  (chloroplast)
   Genes: ATShahdara_1G19510

223. usage_prot_G00347
   prot_pool → prot_G00347  (chloroplast)
   Genes: ATShahdara_1G55080

224. usage_prot_G00348
   prot_pool → prot_G00348  (chloroplast)
   Genes: ATShahdara_1G72360

225. usage_prot_G00355
   prot_pool → prot_G00355  (chloroplast)
   Genes: ATShahdara_1G56780

226. usage_prot_G00361
   prot_pool → prot_G00361  (chloroplast)
   Genes: ATShahdara_1G63270

227. usage_prot_G00368
   prot_pool → prot_G00368  (chloroplast)
   Genes: ATShahdara_1G25870

228. usage_prot_G00374
   prot_pool → prot_G00374  (chloroplast)
   Genes: ATShahdara_1G42390

229. usage_prot_G00378
   prot_pool → prot_G00378  (chloroplast)
   Genes: ATShahdara_1G17230

230. usage_prot_G00379
   prot_pool → prot_G00379  (chloroplast)
   Genes: ATShahdara_1G29990

231. usage_prot_G00388
   prot_pool → prot_G00388  (chloroplast)
   Genes: ATShahdara_1G47770

232. usage_prot_G00402
   prot_pool → prot_G00402  (chloroplast)
   Genes: ATShahdara_1G36660

233. usage_prot_G00405
   prot_pool → prot_G00405  (chloroplast)
   Genes: ATShahdara_1G51520

234. usage_prot_G00413
   prot_pool → prot_G00413  (chloroplast)
   Genes: ATShahdara_1G39350

235. usage_prot_G00415
   prot_pool → prot_G00415  (chloroplast)
   Genes: ATShahdara_1G66290

236. usage_prot_G00428
   prot_pool → prot_G00428  (chloroplast)
   Genes: ATShahdara_2G26790

237. usage_prot_G00430
   prot_pool → prot_G00430  (chloroplast)
   Genes: ATShahdara_2G10110

238. usage_prot_G00437
   prot_pool → prot_G00437  (chloroplast)
   Genes: ATShahdara_2G16260

239. usage_prot_G00448
   prot_pool → prot_G00448  (chloroplast)
   Genes: ATShahdara_2G42080

240. usage_prot_G00457
   prot_pool → prot_G00457  (chloroplast)
   Genes: ATShahdara_2G13590

241. usage_prot_G00463
   prot_pool → prot_G00463  (chloroplast)
   Genes: ATShahdara_2G21430

242. usage_prot_G00470
   prot_pool → prot_G00470  (chloroplast)
   Genes: ATShahdara_2G16920

243. usage_prot_G00478
   prot_pool → prot_G00478  (chloroplast)
   Genes: ATShahdara_2G17210

244. usage_prot_G00479
   prot_pool → prot_G00479  (chloroplast)
   Genes: ATShahdara_2G21640

245. ATP:Sedoheptulose 7-phosphate 1-phosphotransferase (R01843_EXP_1), EC 2.7.1.11
   Adenosine 5-triphosphate + Sedoheptulose 7-phosphate + 0.0380509 prot_G00479 → Adenosine 5-diphosphate + H+, proton + Sedoheptulose 1,7-bisphosphate  (chloroplast)
   Genes: ATShahdara_2G21640

246. usage_prot_G00483
   prot_pool → prot_G00483  (chloroplast)
   Genes: ATShahdara_2G41160

247. usage_prot_G00484
   prot_pool → prot_G00484  (chloroplast)
   Genes: ATShahdara_2G13750

248. usage_prot_G00498
   prot_pool → prot_G00498  (chloroplast)
   Genes: ATShahdara_2G28170

249. usage_prot_G00499
   prot_pool → prot_G00499  (chloroplast)
   Genes: ATShahdara_2G43410

250. usage_prot_G00509
   prot_pool → prot_G00509  (chloroplast)
   Genes: ATShahdara_2G22010

251. usage_prot_G00510
   prot_pool → prot_G00510  (chloroplast)
   Genes: ATShahdara_2G13440

252. usage_prot_G00511
   prot_pool → prot_G00511  (chloroplast)
   Genes: ATShahdara_2G33640

253. usage_prot_G00517
   prot_pool → prot_G00517  (chloroplast)
   Genes: ATShahdara_2G20670

254. usage_prot_G00521
   prot_pool → prot_G00521  (chloroplast)
   Genes: ATShahdara_2G35800

255. usage_prot_G00529
   prot_pool → prot_G00529  (chloroplast)
   Genes: ATShahdara_2G19630

256. usage_prot_G00530
   prot_pool → prot_G00530  (chloroplast)
   Genes: ATShahdara_2G37520

257. usage_prot_G00531
   prot_pool → prot_G00531  (chloroplast)
   Genes: ATShahdara_2G43290

258. usage_prot_G00547
   prot_pool → prot_G00547  (chloroplast)
   Genes: ATShahdara_2G33290

259. usage_prot_G00552
   prot_pool → prot_G00552  (chloroplast)
   Genes: ATShahdara_2G15710

260. usage_prot_G00554
   prot_pool → prot_G00554  (chloroplast)
   Genes: ATShahdara_2G26460

261. usage_prot_G00556
   prot_pool → prot_G00556  (chloroplast)
   Genes: ATShahdara_2G43150

262. usage_prot_G00564
   prot_pool → prot_G00564  (chloroplast)
   Genes: ATShahdara_2G28940

263. usage_prot_G00567
   prot_pool → prot_G00567  (chloroplast)
   Genes: ATShahdara_2G44720

264. usage_prot_G00575
   prot_pool → prot_G00575  (chloroplast)
   Genes: ATShahdara_2G20060

265. usage_prot_G00583
   prot_pool → prot_G00583  (chloroplast)
   Genes: ATShahdara_2G38560

266. usage_prot_G00588
   prot_pool → prot_G00588  (chloroplast)
   Genes: ATShahdara_2G20520

267. usage_prot_G00589
   prot_pool → prot_G00589  (chloroplast)
   Genes: ATShahdara_2G25230

268. usage_prot_G00590
   prot_pool → prot_G00590  (chloroplast)
   Genes: ATShahdara_2G27450

269. usage_prot_G00598
   prot_pool → prot_G00598  (chloroplast)
   Genes: ATShahdara_2G39710

270. usage_prot_G00600
   prot_pool → prot_G00600  (chloroplast)
   Genes: ATShahdara_2G28590

271. usage_prot_G00607
   prot_pool → prot_G00607  (chloroplast)
   Genes: ATShahdara_2G21450

272. usage_prot_G00609
   prot_pool → prot_G00609  (chloroplast)
   Genes: ATShahdara_2G41760

273. usage_prot_G00610
   prot_pool → prot_G00610  (chloroplast)
   Genes: ATShahdara_2G40120

274. usage_prot_G00613
   prot_pool → prot_G00613  (chloroplast)
   Genes: ATShahdara_2G11300

275. usage_prot_G00614
   prot_pool → prot_G00614  (chloroplast)
   Genes: ATShahdara_2G39290

276. usage_prot_G00627
   prot_pool → prot_G00627  (chloroplast)
   Genes: ATShahdara_2G20910

277. usage_prot_G00631
   prot_pool → prot_G00631  (chloroplast)
   Genes: ATShahdara_2G36150

278. usage_prot_G00633
   prot_pool → prot_G00633  (chloroplast)
   Genes: ATShahdara_2G32850

279. usage_prot_G00642
   prot_pool → prot_G00642  (chloroplast)
   Genes: ATShahdara_2G25590

280. usage_prot_G00645
   prot_pool → prot_G00645  (chloroplast)
   Genes: ATShahdara_2G41740

281. usage_prot_G00647
   prot_pool → prot_G00647  (chloroplast)
   Genes: ATShahdara_2G37320

282. usage_prot_G00648
   prot_pool → prot_G00648  (chloroplast)
   Genes: ATShahdara_2G43280

283. usage_prot_G00649
   prot_pool → prot_G00649  (chloroplast)
   Genes: ATShahdara_2G42550

284. usage_prot_G00655
   prot_pool → prot_G00655  (chloroplast)
   Genes: ATShahdara_3G43470

285. usage_prot_G00656
   prot_pool → prot_G00656  (chloroplast)
   Genes: ATShahdara_3G38190

286. usage_prot_G00665
   prot_pool → prot_G00665  (chloroplast)
   Genes: ATShahdara_3G36000

287. usage_prot_G00668
   prot_pool → prot_G00668  (chloroplast)
   Genes: ATShahdara_3G10510

288. usage_prot_G00672
   prot_pool → prot_G00672  (chloroplast)
   Genes: ATShahdara_3G33180

289. usage_prot_G00675
   prot_pool → prot_G00675  (chloroplast)
   Genes: ATShahdara_3G56020

290. usage_prot_G00678
   prot_pool → prot_G00678  (chloroplast)
   Genes: ATShahdara_3G10570

291. usage_prot_G00691
   prot_pool → prot_G00691  (chloroplast)
   Genes: ATShahdara_3G13940

292. usage_prot_G00697
   prot_pool → prot_G00697  (chloroplast)
   Genes: ATShahdara_3G36900

293. usage_prot_G00699
   prot_pool → prot_G00699  (chloroplast)
   Genes: ATShahdara_3G35800

294. usage_prot_G00703
   prot_pool → prot_G00703  (chloroplast)
   Genes: ATShahdara_3G51510

295. usage_prot_G00705
   prot_pool → prot_G00705  (chloroplast)
   Genes: ATShahdara_3G32180

296. usage_prot_G00719
   prot_pool → prot_G00719  (chloroplast)
   Genes: ATShahdara_3G18640

297. usage_prot_G00720
   prot_pool → prot_G00720  (chloroplast)
   Genes: ATShahdara_3G38440

298. usage_prot_G00723
   prot_pool → prot_G00723  (chloroplast)
   Genes: ATShahdara_3G49800

299. usage_prot_G00724
   prot_pool → prot_G00724  (chloroplast)
   Genes: ATShahdara_3G15580

300. usage_prot_G00727
   prot_pool → prot_G00727  (chloroplast)
   Genes: ATShahdara_3G11090

301. usage_prot_G00729
   prot_pool → prot_G00729  (chloroplast)
   Genes: ATShahdara_3G44470

302. usage_prot_G00732
   prot_pool → prot_G00732  (chloroplast)
   Genes: ATShahdara_3G30410

303. usage_prot_G00749
   prot_pool → prot_G00749  (chloroplast)
   Genes: ATShahdara_3G41560

304. usage_prot_G00752
   prot_pool → prot_G00752  (chloroplast)
   Genes: ATShahdara_3G45570

305. usage_prot_G00753
   prot_pool → prot_G00753  (chloroplast)
   Genes: ATShahdara_3G30350

306. usage_prot_G00754
   prot_pool → prot_G00754  (chloroplast)
   Genes: ATShahdara_3G32250

307. usage_prot_G00769
   prot_pool → prot_G00769  (chloroplast)
   Genes: ATShahdara_3G33200

308. usage_prot_G00770
   prot_pool → prot_G00770  (chloroplast)
   Genes: ATShahdara_3G52880

309. usage_prot_G00771
   prot_pool → prot_G00771  (chloroplast)
   Genes: ATShahdara_3G10200

310. usage_prot_G00777
   prot_pool → prot_G00777  (chloroplast)
   Genes: ATShahdara_3G54340

311. usage_prot_G00780
   prot_pool → prot_G00780  (chloroplast)
   Genes: ATShahdara_3G20990

312. usage_prot_G00782
   prot_pool → prot_G00782  (chloroplast)
   Genes: ATShahdara_3G49340

313. usage_prot_G00787
   prot_pool → prot_G00787  (chloroplast)
   Genes: ATShahdara_3G19000

314. usage_prot_G00792
   prot_pool → prot_G00792  (chloroplast)
   Genes: ATShahdara_3G54120

315. usage_prot_G00793
   prot_pool → prot_G00793  (chloroplast)
   Genes: ATShahdara_3G11680

316. usage_prot_G00795
   prot_pool → prot_G00795  (chloroplast)
   Genes: ATShahdara_3G53200

317. usage_prot_G00799
   prot_pool → prot_G00799  (chloroplast)
   Genes: ATShahdara_3G16950

318. usage_prot_G00800
   prot_pool → prot_G00800  (chloroplast)
   Genes: ATShahdara_3G48870

319. usage_prot_G00807
   prot_pool → prot_G00807  (chloroplast)
   Genes: ATShahdara_3G51700

320. usage_prot_G00808
   prot_pool → prot_G00808  (chloroplast)
   Genes: ATShahdara_3G19030

321. usage_prot_G00813
   prot_pool → prot_G00813  (chloroplast)
   Genes: ATShahdara_3G34290

322. usage_prot_G00816
   prot_pool → prot_G00816  (chloroplast)
   Genes: ATShahdara_3G47590

323. usage_prot_G00824
   prot_pool → prot_G00824  (chloroplast)
   Genes: ATShahdara_3G31720

324. usage_prot_G00827
   prot_pool → prot_G00827  (chloroplast)
   Genes: ATShahdara_3G11870

325. usage_prot_G00829
   prot_pool → prot_G00829  (chloroplast)
   Genes: ATShahdara_3G25470

326. usage_prot_G00832
   prot_pool → prot_G00832  (chloroplast)
   Genes: ATShahdara_3G25350

327. usage_prot_G00835
   prot_pool → prot_G00835  (chloroplast)
   Genes: ATShahdara_3G29570

328. usage_prot_G00839
   prot_pool → prot_G00839  (chloroplast)
   Genes: ATShahdara_3G55300

329. usage_prot_G00842
   prot_pool → prot_G00842  (chloroplast)
   Genes: ATShahdara_3G18980

330. usage_prot_G00846
   prot_pool → prot_G00846  (chloroplast)
   Genes: ATShahdara_3G44640

331. usage_prot_G00861
   prot_pool → prot_G00861  (chloroplast)
   Genes: ATShahdara_3G34870

332. usage_prot_G00867
   prot_pool → prot_G00867  (chloroplast)
   Genes: ATShahdara_3G46630

333. usage_prot_G00870
   prot_pool → prot_G00870  (chloroplast)
   Genes: ATShahdara_3G50350

334. usage_prot_G00873
   prot_pool → prot_G00873  (chloroplast)
   Genes: ATShahdara_3G56120

335. usage_prot_G00874
   prot_pool → prot_G00874  (chloroplast)
   Genes: ATShahdara_3G52560

336. usage_prot_G00883
   prot_pool → prot_G00883  (chloroplast)
   Genes: ATShahdara_3G50740

337. usage_prot_G00886
   prot_pool → prot_G00886  (chloroplast)
   Genes: ATShahdara_3G11700

338. usage_prot_G00888
   prot_pool → prot_G00888  (chloroplast)
   Genes: ATShahdara_3G34860

339. usage_prot_G00890
   prot_pool → prot_G00890  (chloroplast)
   Genes: ATShahdara_3G53150

340. usage_prot_G00899
   prot_pool → prot_G00899  (chloroplast)
   Genes: ATShahdara_3G19150

341. usage_prot_G00900
   prot_pool → prot_G00900  (chloroplast)
   Genes: ATShahdara_3G19090

342. usage_prot_G00901
   prot_pool → prot_G00901  (chloroplast)
   Genes: ATShahdara_3G22600

343. usage_prot_G00902
   prot_pool → prot_G00902  (chloroplast)
   Genes: ATShahdara_3G50370

344. usage_prot_G00903
   prot_pool → prot_G00903  (chloroplast)
   Genes: ATShahdara_3G10130

345. usage_prot_G00911
   prot_pool → prot_G00911  (chloroplast)
   Genes: ATShahdara_3G39530

346. usage_prot_G00912
   prot_pool → prot_G00912  (chloroplast)
   Genes: ATShahdara_3G23790

347. usage_prot_G00913
   prot_pool → prot_G00913  (chloroplast)
   Genes: ATShahdara_3G34850

348. usage_prot_G00925
   prot_pool → prot_G00925  (chloroplast)
   Genes: ATShahdara_3G34950

349. usage_prot_G00936
   prot_pool → prot_G00936  (chloroplast)
   Genes: ATShahdara_3G11690

350. usage_prot_G00939
   prot_pool → prot_G00939  (chloroplast)
   Genes: ATShahdara_3G28700

351. usage_prot_G00940
   prot_pool → prot_G00940  (chloroplast)
   Genes: ATShahdara_3G25060

352. usage_prot_G00971
   prot_pool → prot_G00971  (chloroplast)
   Genes: ATShahdara_4G33970

353. usage_prot_G00972
   prot_pool → prot_G00972  (chloroplast)
   Genes: ATShahdara_4G40000

354. usage_prot_G00977
   prot_pool → prot_G00977  (chloroplast)
   Genes: ATShahdara_4G46900

355. usage_prot_G00982
   prot_pool → prot_G00982  (chloroplast)
   Genes: ATShahdara_4G45400

356. usage_prot_G00983
   prot_pool → prot_G00983  (chloroplast)
   Genes: ATShahdara_4G45800

357. usage_prot_G01000
   prot_pool → prot_G01000  (chloroplast)
   Genes: ATShahdara_4G37920

358. usage_prot_G01001
   prot_pool → prot_G01001  (chloroplast)
   Genes: ATShahdara_4G45900

359. usage_prot_G01007
   prot_pool → prot_G01007  (chloroplast)
   Genes: ATShahdara_4G39480

360. usage_prot_G01017
   prot_pool → prot_G01017  (chloroplast)
   Genes: ATShahdara_4G34040

361. usage_prot_G01021
   prot_pool → prot_G01021  (chloroplast)
   Genes: ATShahdara_4G32620

362. usage_prot_G01026
   prot_pool → prot_G01026  (chloroplast)
   Genes: ATShahdara_4G29260

363. usage_prot_G01027
   prot_pool → prot_G01027  (chloroplast)
   Genes: ATShahdara_4G25690

364. usage_prot_G01041
   prot_pool → prot_G01041  (chloroplast)
   Genes: ATShahdara_4G27870